SRR9222363.asm1 (Gibbons-Lab/2021_microbiome_course_data): Pyrimidine metabolism
Organism: an organism or community that the file does not name
21 reactions and 6 genes.
The model file names no subsystems; reactions are grouped by the subsystem or pathway that their identifiers have in BiGG, VMH, KEGG or MetaCyc, so a group may be only a fragment of its pathway.

1. DATP:uridine 5'-phosphotransferase, EC 2.7.1.48
   DATP + Uridine => DADP + H+ + UMP  (cytosol)
   Genes: k141_8_111

2. DCMP deaminase, EC 3.5.4.12
   DCMP + H2O + H+ => DUMP + Ammonium  (cytosol)
   Genes: k141_164_189

3. DGTP:uridine 5'-phosphotransferase, EC 2.7.1.48
   DGTP + Uridine => DGDP + H+ + UMP  (cytosol)
   Genes: k141_8_111

4. Dihydropyrimidinase, EC 3.5.2.2
   5,6-dihydrouracil + H2O => N-Carbamoyl-beta-alanine + H+  (cytosol)
   Genes: k141_49_99

5. Beta-ureidopropionase, EC 3.5.1.6
   N-Carbamoyl-beta-alanine + H2O + 2 H+ => Beta-Alanine + CO2 + Ammonium  (cytosol)
   Genes: k141_84_60

6. DTTP:uridine 5'-phosphotransferase, EC 2.7.1.48
   DTTP + Uridine => DTDP + H+ + UMP  (cytosol)
   Genes: k141_8_111

7. Pyrimidine-nucleoside phosphorylase (cytosine), EC 2.4.2.2
   Cytosine + Alpha-D-Ribose 1-phosphate <=> Cytidine + Phosphate  (cytosol)

8. DATP:cytidine 5'-phosphotransferase, EC 2.7.1.48
   Cytidine + DATP => CMP + DADP + H+  (cytosol)
   Genes: k141_8_111

9. DCTP:cytidine 5'-phosphotransferase, EC 2.7.1.48
   Cytidine + DCTP => CMP + DCDP + H+  (cytosol)
   Genes: k141_8_111

10. DGTP:cytidine 5'-phosphotransferase, EC 2.7.1.48
   Cytidine + DGTP => CMP + DGDP + H+  (cytosol)
   Genes: k141_8_111

11. DTTP:cytidine 5'-phosphotransferase, EC 2.7.1.48
   Cytidine + DTTP => CMP + DTDP + H+  (cytosol)
   Genes: k141_8_111

12. DUTP:cytidine 5'-phosphotransferase, EC 2.7.1.48
   Cytidine + DUTP <=> CMP + DUDP + H+  (cytosol)
   Genes: k141_8_111

13. ITP:cytidine 5'-phosphotransferase, EC 2.7.1.48
   Cytidine + ITP => CMP + H+ + IDP  (cytosol)
   Genes: k141_8_111

14. Pyruvate kinase(5), EC 2.7.1.40
   H+ + IDP + Phosphoenolpyruvate => ITP + Pyruvate  (cytosol)
   Genes: k141_138_35

15. Uridine kinase (ITP:Uridine), EC 2.7.1.48
   ITP + Uridine => H+ + IDP + UMP  (cytosol)
   Genes: k141_8_111

16. UTP:cytidine 5'-phosphotransferase, EC 2.7.1.48
   Cytidine + UTP => CMP + H+ + UDP  (cytosol)
   Genes: k141_8_111

17. RNTR3_2
   CTP + Reduced FMN => DCTP + FMN C17H19N4O9P + H2O  (cytosol)
   Genes: k141_36_32

18. DCTP:uridine 5'-phosphotransferase, EC 2.7.1.48
   DCTP + Uridine => DCDP + H+ + UMP  (cytosol)
   Genes: k141_8_111

19. RNTR4_2
   Reduced FMN + UTP => DUTP + FMN C17H19N4O9P + H2O  (cytosol)
   Genes: k141_36_32

20. DUTP:uridine 5'-phosphotransferase, EC 2.7.1.48
   DUTP + Uridine => DUDP + H+ + UMP  (cytosol)
   Genes: k141_8_111

21. UTP:uridine 5'-phosphotransferase, EC 2.7.1.48
   Uridine + UTP => H+ + UDP + UMP  (cytosol)
   Genes: k141_8_111

Genes: k141_84_60, k141_8_111, k141_164_189, k141_49_99, k141_138_35, k141_36_32